One subsystem of SRR22360821_bin.11 (ParkinsonLab/Chicken_microbiome), a genome-scale metabolic model of an organism or community that the file does not name: 6 reactions and 2 genes.

- ATP + CoA + Propionate → H+ + PPi + AMP + Propionyl-CoA in the cytosol. Propanoate:CoA ligase (AMP-forming) (EC 6.2.1.17), encoded by k141_83439_3962_2406.
- 2-Oxoglutarate + L-Leucine ⇌ L-Glutamate + 4MOP in the cytosol. L-Leucine:2-oxoglutarate aminotransferase (EC 2.6.1.42), encoded by k141_103047_2240_3226.
- 2-Oxoglutarate + L-Valine ⇌ L-Glutamate + 3-Methyl-2-oxobutanoate in the cytosol. L-Valine:2-oxoglutarate aminotransferase (EC 2.6.1.42), encoded by k141_103047_2240_3226.
- 2-Oxoglutarate + L-Isoleucine ⇌ L-Glutamate + 3MOP in the cytosol. L-Isoleucine:2-oxoglutarate aminotransferase (EC 2.6.1.42), encoded by k141_103047_2240_3226.
- ATP + Propionate → PPi + Propionyladenylate in the cytosol. ATP:propanoate adenylyltransferase (EC 6.2.1.17), encoded by k141_83439_3962_2406.
- CoA + Propionyladenylate → H+ + AMP + Propionyl-CoA in the cytosol. Propionyladenylate:CoA propionyltransferase (EC 6.2.1.17), encoded by k141_83439_3962_2406.

Subsystem: L-isoleucine biosynthesis IV